Phenylalanine metabolism in an organism or community that the file does not name
Subsystem of Vibrionaceae_NWS_MAG_00017_testmultiplegenomes (TheMEMOLab/SalmonMicrobialGenomeAtlas_SMGA), a genome-scale metabolic model of an organism or community that the file does not name. It holds 3 reactions and 10 genes.
The model file names no subsystems; reactions are grouped by the subsystem or pathway that their identifiers have in BiGG, VMH, KEGG or MetaCyc, so a group may be only a fragment of its pathway.

1. acetaldehyde NAD plus oxidoreductase CoA acetylating, EC 1.2.1.10
   Nicotinamide adenine dinucleotide + Coenzyme A + Acetaldehyde <=> H+ + Nicotinamide adenine dinucleotide - reduced + Acetyl-CoA  (cytosol)
   Genes: (Vibrionaceae_NWS_MAG_00017__testmultiplegenomes.RAST.CDS.2425 or Vibrionaceae_NWS_MAG_00017__testmultiplegenomes.RAST.CDS.2833 or Vibrionaceae_NWS_MAG_00017__testmultiplegenomes.RAST.CDS.2457 or Vibrionaceae_NWS_MAG_00017__testmultiplegenomes.RAST.CDS.2823 or Vibrionaceae_NWS_MAG_00017__testmultiplegenomes.RAST.CDS.1199) or Vibrionaceae_NWS_MAG_00017__testmultiplegenomes.RAST.CDS.2457

2. L Phenylalanine 2 oxoglutarate aminotransferase, EC 2.6.1.1, 2.6.1.5, 2.6.1.57
   2-Oxoglutarate + L-Phenylalanine <=> L-Glutamate + Phenylpyruvate  (cytosol)
   Genes: Vibrionaceae_NWS_MAG_00017__testmultiplegenomes.RAST.CDS.2670 or (Vibrionaceae_NWS_MAG_00017__testmultiplegenomes.RAST.CDS.2784 or Vibrionaceae_NWS_MAG_00017__testmultiplegenomes.RAST.CDS.2872)

3. S 3 hydroxyacyl CoA NAD plus oxidoreductase, EC 1.1.1.157, 1.1.1.35
   4 H+ + Nicotinamide adenine dinucleotide + (3S)-3-Hydroxyadipyl-CoA <=> Nicotinamide adenine dinucleotide - reduced + 3-Oxoadipyl-CoA  (cytosol)
   Genes: Vibrionaceae_NWS_MAG_00017__testmultiplegenomes.RAST.CDS.2508 or Vibrionaceae_NWS_MAG_00017__testmultiplegenomes.RAST.CDS.2009

Genes: Vibrionaceae_NWS_MAG_00017__testmultiplegenomes.RAST.CDS.2425, Vibrionaceae_NWS_MAG_00017__testmultiplegenomes.RAST.CDS.2833, Vibrionaceae_NWS_MAG_00017__testmultiplegenomes.RAST.CDS.2457, Vibrionaceae_NWS_MAG_00017__testmultiplegenomes.RAST.CDS.2823, Vibrionaceae_NWS_MAG_00017__testmultiplegenomes.RAST.CDS.1199, Vibrionaceae_NWS_MAG_00017__testmultiplegenomes.RAST.CDS.2670, Vibrionaceae_NWS_MAG_00017__testmultiplegenomes.RAST.CDS.2784, Vibrionaceae_NWS_MAG_00017__testmultiplegenomes.RAST.CDS.2872, Vibrionaceae_NWS_MAG_00017__testmultiplegenomes.RAST.CDS.2508, Vibrionaceae_NWS_MAG_00017__testmultiplegenomes.RAST.CDS.2009